Exchange and demand reactions in Fusobacterium nucleatum subsp. nucleatum ATCC 23726
Subsystem of 525283.9 (emmamglass/PATHGENN), a genome-scale metabolic model of Fusobacterium nucleatum subsp. nucleatum ATCC 23726. It holds 52 reactions.

Boundary reactions, extracellular, both ways: Deoxyadenosine; L-Phenylalanine; Deoxycytidine; Mn2+; Fe2+; Folate; L-Valine; L-Tyrosine; 3-Oxalomalate; Ca2+; L-Cysteine; Adenosine; D-Fructose; L-Histidine; BIOT; Oxaloacetate; Pyridoxol; Phosphate; Nitrate; Mg; L-Tryptophan; Nitrite; Citrate; D-Ribose; L-Leucine; Thiamin; PAN; Na+; Riboflavin; K+; Co2+; Citrulline; Nicotinamide; L-Methionine; L-Proline; Sulfate; Cl-; H+; H2O; L-Alanine; L-Arginine; L-Asparagine; L-Aspartate; L-Glutamine; L-Glutamate; Glycine; L-Isoleucine; L-Lysine; L-Serine; L-Threonine; D-Glucose.

Boundary reactions, cytosol, leaves the system: Biomass.